Fructose and mannose metabolism in Arabidopsis thaliana
Subsystem of Model Exported from COBRA Toolbox (emilpaulitz/PCM), a genome-scale metabolic model of Arabidopsis thaliana. It holds 9 reactions and 28 genes.

1. D-glyceraldehyde-3-phosphate aldose-ketose-isomerase, EC 5.3.1.1
   Glyceraldehyde 3-phosphate <=> Dihydroxyacetone phosphate  (chloroplast)
   Genes: EZV62_011836 or lcl_VAHF01000004.1_prot_TXG64743.1_2319 or lcl_VAHF01000004.1_prot_TXG64744.1_2320 or lcl_VAHF01000004.1_prot_TXG64842.1_2418 or lcl_VAHF01000004.1_prot_TXG64844.1_2420

2. ATP:D-fructose 6-phosphotransferase, EC 2.7.1.1, 2.7.1.4
   Adenosine 5-triphosphate + H+, proton + D-Fructose => Adenosine 5-diphosphate + D-Fructose 6-phosphate  (chloroplast)
   Genes: AT1G66430 [At1g66430]

3. ATP:D-fructose-6-phosphate 1-phosphotransferase, EC 2.7.1.11
   Adenosine 5-triphosphate + H+, proton + D-Fructose 6-phosphate => Adenosine 5-diphosphate + Fructose 1,6-bisphosphate  (chloroplast)
   Genes: EZV62_005450 or EZV62_012862 or EZV62_014684 or lcl_VAHF01000002.1_prot_TXG70515.1_2372

4. D-mannose-6-phosphate aldose-ketose-isomerase, EC 5.3.1.8
   2 H+, proton + D-Mannose 6-phosphate <=> D-Fructose 6-phosphate  (chloroplast)
   Genes: Potri.004G099100 or Potri.017G115500
   Note: Evidence and GPR from Uniprot or BRENDA

5. D-mannose 6-phosphate 1,6-phosphomutase, EC 5.4.2.8
   2 H+, proton + D-Mannose 6-phosphate <=> D-Mannose 1-phosphate  (chloroplast)
   Genes: GRMZM2G067908_T02.CDS or GRMZM2G069676_T02.CDS or GRMZM2G067908_T01.CDS or GRMZM2G069676_T03.CDS or GRMZM2G069676_T01.CDS
   Note: Evidence and GPR from Uniprot or BRENDA

6. GTP:alpha-D-mannose-1-phosphate guanylyltransferase, EC 2.7.7.13
   Guanosine triphosphate + H+, proton + D-Mannose 1-phosphate => Diphosphate, Pyrophosphate + GDP-mannose  (chloroplast)
   Note: Imported from aragem model, gpr from Uniprot

7. GDP-alpha-D-mannose 4,6-hydro-lyase (GDP-4-dehydro-alpha-D-rhamnose-forming);, EC 4.2.1.47
   GDP-mannose => H2O, water + GDP-4-dehydro-6-deoxy-D-mannose  (chloroplast)
   Genes: Potri.005G116200 or Potri.007G013900 or GMD1 [At5g66280]
   Note: Evidence and GPR from Uniprot or BRENDA

8. GDP-L-fucose:NADP+ 4-oxidoreductase (3,5-epimerizing), EC 1.1.1.271
   NADPH + H+, proton + GDP-4-dehydro-6-deoxy-D-mannose => NADP+ + GDP-L-fucose  (chloroplast)
   Genes: A0A7G2DUG9
   Note: Imported from aragem model, gpr from Uniprot

9. GDP:D-mannose-1-phosphate guanylyltransferase, EC 2.7.7.22
   Guanosine diphosphate + H+, proton + D-Mannose 1-phosphate => Orthophosphate + GDP-mannose  (chloroplast)
   Genes: Potri.008G060100 or Potri.010G198800 or Potri.008G006700 or Potri.006G090300 or Potri.001G355600 or Potri.011G087200 or Potri.017G126100
   Note: Evidence and GPR from Uniprot or BRENDA